One subsystem of 100_or_mb1_mdr_rdr_dp_mb2_lib_bz_fix (JorgeAEP/JorgeEspejel_MasterThesis), a genome-scale metabolic model of an organism or community that the file does not name: 3 reactions and 4 genes.
The model file names no subsystems; reactions are grouped by the subsystem or pathway that their identifiers have in BiGG, VMH, KEGG or MetaCyc, so a group may be only a fragment of its pathway.

- 2,3-Dihydrodipicolinate + H+ + Nicotinamide adenine dinucleotide - reduced -> Nicotinamide adenine dinucleotide + 2,3,4,5-Tetrahydrodipicolinate in the cytosol. Dihydrodipicolinate reductase (NADH) reversible (EC 1.3.1.26), encoded by DNMBOK_02535 or DNMBOK_04849. MetaNetX MNXR134417.
- Acetyl-CoA + H2O + 2,3,4,5-Tetrahydrodipicolinate <-> Coenzyme A + N-Acetyl-L-2-amino-6-oxopimelate in the cytosol. L-2,3,4,5-tetrahydrodipicolinate N2-acetyltransferase (EC 2.3.1.-, 2.3.1.89), encoded by DNMBOK_04942. Rhea 13085, 13086; KEGG R04364; MetaNetX MNXR95864.
- L-Glutamate + N-Acetyl-L-2-amino-6-oxopimelate <-> 2-Oxoglutarate + N6-Acetyl-LL-2,6-diaminoheptanedioate in the cytosol. E N-acetyl-L,L-diaminopimelate aminotransferase (EC 2.6.1.-), encoded by DNMBOK_02264. Rhea 25315, 25316; KEGG R04467; MetaNetX MNXR95434.

Subsystem: Lysine biosynthesis